Lysine biosynthesis in Ligilactobacillus salivarius
Subsystem of Lactobacillus_salivarius (ChildrenGutMicrobialGEMs), a genome-scale metabolic model of Ligilactobacillus salivarius. It holds 8 reactions.

reaction | equation | compartment | EC | gene rule | PMID
rxn01972: N6-Acetyl-LL-2,6-diaminoheptanedioate amidohydrolase | H2O + N-acetyl-LL-2,6-diaminopimelate <=> Acetate + LL-2,6-Diaminopimelate | cyrosol | 3.5.1.47 | - | -
rxn01974: LL-2,6-Diaminoheptanedioate 2-epimerase | LL-2,6-Diaminopimelate <=> meso-2,6-Diaminopimelate | cyrosol | 5.1.1.7 | - | -
rxn00313: meso-2,6-Diaminoheptanedioate carboxy-lyase | H+ + meso-2,6-Diaminopimelate <=> CO2 + L-Lysine | cyrosol | 4.1.1.20 | - | -
rxn02011: UDP-N-acetylmuramoyl-L-alanyl-D-glutamate:meso-2,6- | ATP + meso-2,6-Diaminopimelate + UDP-N-acetylmuramoyl-L-alanyl-D-glutamate => H+ + ADP + Phosphate + UDP-N-acetylmuramoyl-L-alanyl-D-gamma-glutamyl-meso-2-6-diaminopimelate | cyrosol | 6.3.2.13 | unknown gene | -
rxn03164: UDP-N-acetylmuramoyl-L-alanyl-D-glutamyl-meso-2,6- | ATP + UDP-N-acetylmuramoyl-L-alanyl-D-gamma-glutamyl-meso-2-6-diaminopimelate + Ala-Ala => H+ + ADP + Phosphate + UDP-N-acetylmuramoyl-L-alanyl-D-glutamyl-6-carboxy-L-lysyl-D-alanyl- D-alanine | cyrosol | 6.3.2.10 | - | -
rxn03086: Acetyl-L,L-diaminopimelate aminotransferase | 2-Oxoglutarate + N-acetyl-LL-2,6-diaminopimelate <=> L-Glutamate + L-2-Acetamido-6-oxopimelate | cyrosol | 2.6.1.- | - | -
rxn03030: Acetyl-CoA:L-2,3,4,5-tetrahydrodipicolinate N2-acetyltransferase | Acetyl-CoA + H2O + tetrahydrodipicolinate <=> CoA + L-2-Acetamido-6-oxopimelate | cyrosol | 2.3.1.89 | - | -
rxn03012 | L-2-Amino-6-oxopimelate => H+ + H2O + tetrahydrodipicolinate | cyrosol | 3.5.99.- | unknown gene | -